A KEGG organism pathway
Organism: Bacillus sp. X1(2014) (Prokaryotes > Bacteria > Bacilli > Bacillus)
The steps and any description are KEGG's general ones. This genome's genes are matched to them by orthology.

[Reaction sequence 1]
1) Nitrate <=> Nitrite. Nitrite + Acceptor + H2O <=> Nitrate + Reduced acceptor (R00798, EC 1.7.99.-). Catalysed by nitrate reductase / nitrite oxidoreductase, alpha subunit: narZ (HW35_14050); nitrate reductase / nitrite oxidoreductase, beta subunit: narH (HW35_14055); assimilatory nitrate reductase catalytic subunit: HW35_13475; nitrate reductase gamma subunit: HW35_14065.
2) Nitrite => Ammonia. Ammonia + 3 NAD+ + 2 H2O <=> Nitrite + 3 NADH + 3 H+ (R00787, EC 1.7.1.4). Catalysed by nitrite reductase [NAD(P)H] small subunit: HW35_11790; nitrite reductase [NAD(P)H] large subunit: HW35_11785. Alternatively: Ammonia + 3 NADP+ + 2 H2O <=> Nitrite + 3 NADPH + 3 H+ (R00789, EC 1.7.1.4). Catalysed by nitrite reductase [NAD(P)H] small subunit: HW35_11790; nitrite reductase [NAD(P)H] large subunit: HW35_11785.

[Reaction sequence 2 (genes listed for only part of it)]
1) Nitrate <=> Nitrite. Reaction R00798 (narZ, narH, HW35_13475, HW35_14065), as in step 1 of reaction sequence 1.
2) Nitrite => Nitric oxide. Nitric oxide + H2O + Ferricytochrome c <=> Nitrite + Ferrocytochrome c + H+ (R00783, EC 1.7.2.1). Catalysed by nitrite reductase (NO-forming): HW35_08070. Alternatively: Nitric oxide + H2O + Oxidized azurin <=> Nitrite + Reduced azurin + H+ (R00785, EC 1.7.2.1). Catalysed by nitrite reductase (NO-forming): HW35_08070.
3) Nitric oxide => Nitrous oxide. Reaction R00294. No gene is listed for this step.
4) Nitrous oxide => Nitrogen. Nitrogen + 2 Ferricytochrome c + H2O <=> Nitrous oxide + 2 Ferrocytochrome c + 2 H+ (R02804, EC 1.7.2.4). Catalysed by nitrous-oxide reductase: HW35_09475.

[Further reactions]
* Nitrate => Nitrite. Nitrate + Hydroquinone <=> Nitrite + Quinone + H2O (R09497, EC 1.7.5.1). Catalysed by nitrate reductase / nitrite oxidoreductase, alpha subunit: narZ; nitrate reductase / nitrite oxidoreductase, beta subunit: narH; nitrate reductase gamma subunit: HW35_14065.
* Ammonia => L-Glutamine. ATP + L-Glutamate + Ammonia <=> ADP + Orthophosphate + L-Glutamine (R00253, EC 6.3.1.2). Catalysed by glutamine synthetase: HW35_17175.
* L-Glutamate <=> Ammonia. L-Glutamate + NAD+ + H2O <=> 2-Oxoglutarate + Ammonia + NADH + H+ (R00243, EC 1.4.1.2). Catalysed by glutamate dehydrogenase: HW35_03475, HW35_01095.
* L-Glutamate <=> Ammonia. L-Glutamate + NADP+ + H2O <=> 2-Oxoglutarate + Ammonia + NADPH + H+ (R00248, EC 1.4.1.13, 1.4.1.4). Catalysed by glutamate dehydrogenase (NADP+): HW35_09585; glutamate synthase (NADPH) large chain: HW35_14280.
* L-Glutamine => L-Glutamate. 2 L-Glutamate + NADP+ <=> L-Glutamine + 2-Oxoglutarate + NADPH + H+ (R00114, EC 1.4.1.13). Catalysed by glutamate synthase (NADPH) large chain: HW35_14280.
* CO2 => HCO3-. HCO3- + H+ <=> CO2 + H2O (R10092, EC 4.2.1.1). Catalysed by carbonic anhydrase: HW35_06360.
* 2-Nitropropane => Nitrite. Ethylnitronate + Oxygen + Reduced FMN <=> Acetaldehyde + Nitrite + FMN + H2O (R00025, EC 1.13.12.16). Catalysed by nitronate monooxygenase: HW35_17350.

[Other genes on the map]
* HW35_02430: nitrate/nitrite transporter [K02575]

The pathway described above: Nitrogen metabolism - Bacillus sp. X1(2014)
KEGG pathway gst00910
Class: Metabolism > Energy metabolism

[Modules complete in this genome]
* Assimilatory nitrate reduction, nitrate => ammonia (M00531)
